Citrate cycle (TCA cycle) in Streptomyces noursei
Subsystem of KBase model GCF_000695235.1, a genome-scale metabolic model of Streptomyces noursei. It holds 8 reactions and 9 genes.
The model file names no subsystems; reactions are grouped by the subsystem or pathway that their identifiers have in BiGG, VMH, KEGG or MetaCyc, so a group may be only a fragment of its pathway.

reaction | equation | compartment | EC | gene rule | PMID
rxn00248_c0: (S)-malate:NAD+ oxidoreductase | NAD + L-Malate <-> NADH + Oxaloacetate + H+ | cytosol | 1.1.1.299, 1.1.1.37 | DC74_RS24580 | -
rxn00256_c0: acetyl-CoA:oxaloacetate C-acetyltransferase (thioester-hydrolysing) | H2O + Acetyl-CoA + Oxaloacetate -> CoA + H+ + Citrate | cytosol | 2.3.3.1, 2.3.3.16, 2.3.3.3 | DC74_RS23895 and DC74_RS15765 | -
rxn00974_c0: citrate hydro-lyase (cis-aconitate-forming) | Citrate <-> H2O + cis-Aconitate | cytosol | 4.2.1.3, 4.2.1.4 | DC74_RS29695 | -
rxn01388_c0: isocitrate hydro-lyase (cis-aconitate-forming) | Isocitrate <-> H2O + cis-Aconitate | cytosol | 4.2.1.3 | DC74_RS29695 | -
rxn00285_c0: Succinate:CoA ligase (ADP-forming) | ATP + CoA + Succinate <-> ADP + Phosphate + Succinyl-CoA | cytosol | 6.2.1.5 | DC74_RS24530 and DC74_RS24525 | -
rxn00799_c0: (S)-malate hydro-lyase (fumarate-forming) | L-Malate <-> H2O + Fumarate | cytosol | 4.2.1.2 | DC74_RS25600 or DC74_RS25575 | -
rxn01387_c0: Isocitrate:NADP+ oxidoreductase (decarboxylating) | NADP + Isocitrate <-> NADPH + H+ + Oxalosuccinate | cytosol | 1.1.1.42 | DC74_RS09350 | -
rxn00199_c0: oxalosuccinate carboxy-lyase (2-oxoglutarate-forming) | H+ + Oxalosuccinate -> CO2 + 2-Oxoglutarate | cytosol | 1.1.1.42, 4.1.1.- | DC74_RS09350 | -